A KEGG organism pathway
Organism: Candidatus Endolissoclinum faulkneri L5 (Prokaryotes > Bacteria > Alphaproteobacteria > Endolissoclinum)
Genes are placed on KEGG's reference pathway by orthology. The organism may not use every step.

[Interactions and regulation (reference wiring, genes placed by orthology)]
  Orthophosphate is linked to the complex of pstB + pstA + pstC + pstS (relation type not given).
  Lipopolysaccharide is linked to the complex of abcA + P856_118 [wzm] (relation type not given).
  Fe3+ is linked to the complex of P856_556 [afuC] + fbpB1 + futA1 (relation type not given).
  Lipoprotein is linked to the complex of lolD + lolE (relation type not given).
  Heme is linked to ccmC (relation type not given).
  Maltose/Maltodextrin is linked to ugpC (relation type not given).
  Galactose oligosaccharide/Cyclomaltodextrin/Maltodextrin is linked to ugpC (relation type not given).
  L-Valine/L-Leucine/L-Isoleucine is linked to the complex of livF1 + livG1 + P856_450 [livM] + P856_451 [livH] + P856_567 [livK] (relation type not given).
  Mannitol/D-Sorbitol is linked to ugpC (relation type not given).
  alpha,alpha-Trehalose/Maltose is linked to the complex of ugpC + thuG + thuF + thuE (relation type not given).
  Phospholipid is linked to the complex of mkl + P856_588 [mlaE] + P856_423 [mlaC] + P856_643 [mlaD] (relation type not given).

[Genes]
  futA1 (P856_426): iron uptake protein A1 [K02012]
  fbpB1 (P856_732): iron (III) transport system, permease protein putative [K02011]
  P856_556: ABC transporter related protein [K02010; EC 7.2.2.7]
  ugpC (P856_508): sn-glycerol-3-phosphate import ATP-binding protein UgpC [K10111; EC 7.5.2.-]
  thuE (P856_505): ABC transporter, substrate binding protein [K10236]
  thuF (P856_506): trehalosemaltose ABC transporter, permease protein [K10237]
  thuG (P856_507): trehalose/maltose ABC transporter, permease protein [K10238]
  P856_423: ABC-type transport system [K07323]
  P856_643: acetyl-CoA carboxylase subunit [K02067]
  P856_588: ABC-type transport system involved in resistance to organic solvents [K02066]
  mkl (P856_589): ribonucleotide ABC transporter ATP-binding protein [K02065]
  pstS (P856_595): phosphate ABC transporter, periplasmic phosphate-binding protein [K02040]
  pstC (P856_594): phosphate ABC transporter, permease protein PstC [K02037]
  pstA (P856_593): phosphate ABC transporter, permease protein PstA [K02038]
  pstB (P856_592): phosphate ABC transporter, ATP-binding protein [K02036; EC 7.3.2.1]
  P856_567: branched-chain amino acid ABC transporter, periplasmic substrate-binding protein [K01999]
  P856_451: inner-membrane translocator [K01997]
  P856_450: inner-membrane translocator [K01998]
  livG1 (P856_453): branched-chain amino acid ABC transporter, ATP-binding protein LivG-1 [K01995]
  livF1 (P856_452): branched-chain amino acid ABC transporter, ATP-binding protein LivF-1 [K01996]
  P856_118: ABC polysaccharide efflux pump, inner membrane subunit [K09690]
  abcA (P856_117): ABC-type transporter protein AbcA [K09691; EC 7.5.2.14]
  lolE (P856_526): lipo-releasing system permease protein [K09808]
  lolD (P856_527): lipo-releasing system ATP-binding protein LolD [K09810; EC 7.6.2.-]
  P856_297: ccmD [K02196]
  ccmC (P856_296): heme exporter subunit [K02195]

Name of this pathway: ABC transporters - Candidatus Endolissoclinum faulkneri L5
KEGG pathway efk02010
Class: Environmental Information Processing > Membrane transport
